Inositol phosphate metabolism in Escherichia coli KTE132
Subsystem of AGORA2 Escherichia coli KTE132, a genome-scale metabolic model of Escherichia coli KTE132, version 2.01. It holds 11 reactions and 10 genes.

- H2O + 1-phosphatidyl-1D-myo-inositol 3,4-bisphosphate(5-) => 1-phosphatidyl-1D-myo-inositol 3-phosphate(3-) + phosphate in the cytosol. 1-Phosphatidyl-1D-Myo-Inositol-3, 4-Bisphosphate 4-Phosphohydrolase (EC 3.1.3.66), encoded by A1YI_RS22465.
- ATP + 1D-myo-inositol 1,4,5-trisphosphate(6-) => ADP + H+ + 1D-myo-inositol 1,3,4,5-tetrakisphosphate(8-) in the cytosol. Inositol-1, 4, 5-Trisphosphate 3-Kinase, encoded by WP_000570539.1 or A1YI_RS16870.
- H2O + 1D-myo-inositol 1,3,4,5-tetrakisphosphate(8-) => 1D-myo-inositol 1,3,4-trisphosphate(6-) + phosphate in the cytosol. Inositol-1, 3, 4, 5-Trisphosphate 5-Phosphatase, encoded by WP_000589409.1.
- H2O + 1D-myo-inositol 1,4,5-trisphosphate(6-) => (1R,2R,3R,4R,5R,6S)-2,3,5,6-tetrahydroxy-4-(phosphonatooxy)cyclohexyl phosphate + phosphate in the cytosol. Inositol-1, 4, 5-Trisphosphate 5-Phosphatase, encoded by WP_000589409.1.
- H2O + 1D-myo-inositol 1-phosphate(2-) => myo-inositol + phosphate in the cytosol. Myo-Inositol 1-Phosphatase (EC 3.1.3.25), encoded by A1YI_RS07535.
- H2O + 1D-myo-Inositol 3,4-bisphosphate => 1D-myo-inositol 3-phosphate(2-) + phosphate in the cytosol. Inositol-3, 4-Bisphosphate 4-Phosphatase (EC 3.1.3.66), encoded by A1YI_RS22465.
- H2O + 1D-myo-inositol 3-phosphate(2-) => myo-inositol + phosphate in the cytosol. Myo-Inositol 3-Phosphatase (EC 3.1.3.25), encoded by A1YI_RS07535.
- H2O + 1D-myo-inositol 4-phosphate(2-) => myo-inositol + phosphate in the cytosol. Myo-Inositol 4-Phosphatase (EC 3.1.3.25), encoded by A1YI_RS07535.
- H2O + myo-inositol hexakisphosphate(12-) <=> myo-inositol 1,3,4,5,6-pentakisphosphate(10-) + phosphate in the cytosol. myo-Inositol-hexakisphosphate 6-phosphohydrolase, encoded by A1YI_RS21665 or WP_001132955.1.
- H2O + 1-phosphatidyl-1D-myo-inositol 3,4,5-trisphosphate(7-) <=> phosphatidylinositol 4,5-bisphosphate + phosphate in the cytosol. Phosphatidylinositol-3,4,5-trisphosphate 3-phosphohydrolase, encoded by WP_000491522.1.
- ATP + 1-phosphatidyl-1D-myo-inositol 4-phosphate(3-) <=> ADP + H+ + phosphatidylinositol 4,5-bisphosphate in the cytosol. ATP:1-phosphatidyl-1D-myo-inositol-4-phosphate 5-phosphotransferase, encoded by WP_000818618.1 or WP_000193393.1.